Gut microbiome atlas model msp_0265: Pentose phosphate pathway
Organism: Faecalibacterium prausnitzii 7 (metagenomic species pangenome msp_0265)
13 reactions.
The model file names no subsystems; reactions are grouped by the subsystem or pathway that their identifiers have in BiGG, VMH, KEGG or MetaCyc, so a group may be only a fragment of its pathway.

1. ATP:D-ribose 5-phosphotransferase, EC 2.7.1.15
   ATP + D-Ribose → ADP + ribose-5-phosphate  (cytosol)

2. ATP:D-ribose-5-phosphate pyrophosphotransferase, EC 2.7.6.1
   ATP + ribose-5-phosphate → AMP + PRPP  (cytosol)

3. D-Ribose-5-phosphate ketol-isomerase, EC 5.3.1.6
   ribose-5-phosphate ⇌ D-Ribulose5-phosphate  (cytosol)

4. D-Ribulose-5-phosphate 3-epimerase, EC 5.1.3.1
   D-Ribulose5-phosphate ⇌ D-Xylulose5-phosphate  (cytosol)

5. D-Xylulose 5-phosphate D-glyceraldehyde-3-phosphate-lyase, EC 4.1.2.9
   Phosphate + H+ + D-Xylulose5-phosphate → H2O + Glyceraldehyde3-phosphate + Acetylphosphate  (cytosol)

6. 2-Deoxy-D-ribose-5-phosphate acetaldehyde-lyase, EC 4.1.2.4
   deoxyribose-5-phosphate ⇌ Acetaldehyde + Glyceraldehyde3-phosphate  (cytosol)

7. Sedoheptulose-7-phosphate:D-glyceraldehyde-3-phosphate, EC 2.2.1.1
   Glyceraldehyde3-phosphate + Sedoheptulose7-phosphate → ribose-5-phosphate + D-Xylulose5-phosphate  (cytosol)

8. D-Ribose 1,5-phosphomutase, EC 5.4.2.2, 5.4.2.7
   Ribose 1-phosphate ⇌ ribose-5-phosphate  (cytosol)

9. 2-dehydro-3-deoxy-D-gluconate-6-phosphate, EC 4.1.2.14
   2-Keto-3-deoxy-6-phosphogluconate ⇌ Pyruvate + Glyceraldehyde3-phosphate  (cytosol)

10. ATP:2-dehydro-3-deoxy-D-gluconate 6-phosphotransferase, EC 2.7.1.45
   ATP + 2-keto-3-deoxygluconate → ADP + 2-Keto-3-deoxy-6-phosphogluconate  (cytosol)

11. 2-Deoxy-D-ribose 1-phosphate 1,5-phosphomutase, EC 5.4.2.7
   deoxyribose-1-phosphate ⇌ deoxyribose-5-phosphate  (cytosol)

12. Deoxyribokinase, EC 2.7.1.15
   ADP + deoxyribose-5-phosphate ⇌ ATP + Thyminose  (cytosol)

13. glycerate kinase, EC 2.7.1.31
   ATP + Glycerate → ADP + 2-Phospho-D-glycerate  (cytosol)